Lysine metabolism in Saccharomyces cerevisiae S288C
Subsystem of Model Exported from COBRA Toolbox (hongzhonglu/yeast_GEM_multi_omics_analysis), a genome-scale metabolic model of Saccharomyces cerevisiae S288C. It holds 8 reactions and 13 genes.

1. 2-aminoadipate transaminase
   2-oxoadipic acid + L-glutamate <-> 2-oxoglutarate + L-2-aminoadipate  (cytoplasm)
   Genes: YER152C or ARO8 or BNA3

2. L-aminoadipate-semialdehyde dehydrogenase (NADPH)
   ATP + H+ + L-2-aminoadipate + NADPH -> AMP + diphosphate + L-allysine + NADP(+)  (cytoplasm)
   Genes: LYS2 and LYS5

3. saccharopine dehydrogenase (NADP, L-glutamate forming)
   H+ + L-allysine + L-glutamate + NADPH -> H2O + L-saccharopine + NADP(+)  (cytoplasm)
   Genes: LYS9

4. saccharopine dehydrogenase (NAD, L-lysine forming)
   H2O + L-saccharopine + NAD -> 2-oxoglutarate + H+ + L-lysine + NADH  (cytoplasm)
   Genes: LYS1

5. 2-methylcitrate dehydratase
   homocitrate <-> but-1-ene-1,2,4-tricarboxylic acid + H2O  (cytoplasm)
   Genes: LYS4
   Note: MetaNetX ID curated (PR #220)

6. homoacontinate hydratase
   but-1-ene-1,2,4-tricarboxylic acid + H2O <-> homoisocitrate  (cytoplasm)
   Genes: ACO2 or LYS4

7. homoisocitrate dehydrogenase
   homoisocitrate + NAD -> 2-oxoadipic acid + CO2 + NADH  (cytoplasm)
   Genes: LYS12
   Note: model.S(606,430) curated (PR #222)

8. S-Adenosyl-L-methionine:histone-L-lysine N6-methyltransferase
   S-adenosyl-L-methionine + L-lysine-[histone] <-> H+ + S-adenosyl-L-homocysteine + N6-methyl-L-lysine-[histone]  (cytoplasm)
   Genes: SET1 or DOT1 or SET2
   Note: added after new annotation (PR #142)

Genes: YER152C, ARO8, BNA3, LYS4, ACO2, LYS12, LYS2, LYS5, LYS1, LYS9, SET1, DOT1, SET2